AGORA 1.03 Bacillus amyloliquefaciens subsp. amyloliquefaciens DC-12: Nucleotide salvage pathway
Organism: Bacillus amyloliquefaciens subsp. amyloliquefaciens DC-12
4 reactions and 4 genes.

reaction | equation | compartment | EC | gene rule | PMID
Adenine Phosphoribosyltransferase | Adenine + 5-Phospho-alpha-D-ribose 1-diphosphate => AMP + Diphosphate | cytosol | 2.4.2.7, 2.4.2.8 | g.207940.CDS.1921 | -
Guanine Phosphoribosyltransferase | Guanine + 5-Phospho-alpha-D-ribose 1-diphosphate => GMP + Diphosphate | cytosol | 2.4.2.22, 2.4.2.7, 2.4.2.8 | g.207940.CDS.4181 | -
Hypoxanthine Phosphoribosyltransferase (Hypoxanthine) | Hypoxanthine + 5-Phospho-alpha-D-ribose 1-diphosphate => IMP + Diphosphate | cytosol | 2.4.2.8 | g.207940.CDS.4181 | -
uracil phosphoribosyltransferase | 5-Phospho-alpha-D-ribose 1-diphosphate + uracil => Diphosphate + UMP | cytosol | 2.4.2.9 | (g.207940.CDS.2671 or g.207940.CDS.772) and g.207940.CDS.772 | -

Genes: g.207940.CDS.1921, g.207940.CDS.4181, g.207940.CDS.2671, g.207940.CDS.772